AGORA2 Salmonella enterica subsp enterica serovar Paratyphi A str JX05 19: Nitrogen metabolism
Organism: Salmonella enterica subsp enterica serovar Paratyphi A str JX05 19
3 reactions and 2 genes.

- NADH + 2 Nitric oxide + 2 O2 → H+ + NAD+ + 2 Nitrate in the cytosol. nitric oxide dioxygenase (EC 1.14.12.17), encoded by 1072570.3.266_88.peg. MetaNetX MNXR3849.
- NADPH + 2 Nitric oxide + 2 O2 → H+ + NADP+ + 2 Nitrate in the cytosol. nitric oxide dioxygenase (EC 1.14.12.17), encoded by 1072570.3.266_88.peg. MetaNetX MNXR3850.
- H2O + 2 H+ + (-)-Ureidoglycolate → CO2 + glyoxylate + 2 Ammonium in the cytosol. Ureidoglycolate hydrolase (EC 3.5.3.19), encoded by JXSPA_RS16805. MetaNetX MNXR84388.